A KEGG organism pathway
Organism: Nitrospira defluvii (Prokaryotes > Bacteria > Nitrospirota > Nitrospira)
Derived from the reference map by orthology, which does not show that the pathway is active here.

## Reaction sequence 1
(1) Pyruvate => (S)-2-Acetolactate. (S)-2-Acetolactate + CO2 <=> 2 Pyruvate (R00226, EC 2.2.1.6). Catalysed by acetolactate synthase I/II/III large subunit: ilvI (NIDE0997), NIDE2332; acetolactate synthase I/III small subunit: ilvH (NIDE0998).
(2) (S)-2-Acetolactate <=> 3-Hydroxy-3-methyl-2-oxobutanoic acid (R05071, EC 1.1.1.86). Catalysed by ketol-acid reductoisomerase: ilvC (NIDE0999).
(3) 3-Hydroxy-3-methyl-2-oxobutanoic acid => (R)-2,3-Dihydroxy-3-methylbutanoate. (R)-2,3-Dihydroxy-3-methylbutanoate + NADP+ <=> 3-Hydroxy-3-methyl-2-oxobutanoic acid + NADPH + H+ (R04440, EC 1.1.1.86). Catalysed by ketol-acid reductoisomerase: ilvC.
* Alternative to steps 2-3: (S)-2-Acetolactate => (R)-2,3-Dihydroxy-3-methylbutanoate. (R)-2,3-Dihydroxy-3-methylbutanoate + NADP+ <=> (S)-2-Acetolactate + NADPH + H+ (R04439, EC 1.1.1.86). Catalysed by ketol-acid reductoisomerase: ilvC.
(4) (R)-2,3-Dihydroxy-3-methylbutanoate => 3-Methyl-2-oxobutanoic acid. (R)-2,3-Dihydroxy-3-methylbutanoate <=> 3-Methyl-2-oxobutanoic acid + H2O (R04441, EC 4.2.1.9). Catalysed by dihydroxy-acid dehydratase: ilvD (NIDE3406).
(5) 3-Methyl-2-oxobutanoic acid <=> L-Valine. L-Valine + 2-Oxoglutarate <=> 3-Methyl-2-oxobutanoic acid + L-Glutamate (R01214, EC 2.6.1.42). Catalysed by branched-chain amino acid aminotransferase: ilvE (NIDE1103), NIDE3737.
(6) New starting compound: 2-Oxobutanoate => (S)-2-Aceto-2-hydroxybutanoate. Pyruvate + 2-Oxobutanoate <=> (S)-2-Aceto-2-hydroxybutanoate + CO2 (R08648, EC 2.2.1.6). Catalysed by acetolactate synthase I/II/III large subunit: ilvI, NIDE2332; acetolactate synthase I/III small subunit: ilvH.
(7) (S)-2-Aceto-2-hydroxybutanoate <=> (R)-3-Hydroxy-3-methyl-2-oxopentanoate (R05069, EC 1.1.1.86). Catalysed by ketol-acid reductoisomerase: ilvC.
(8) (R)-3-Hydroxy-3-methyl-2-oxopentanoate => (R)-2,3-Dihydroxy-3-methylpentanoate. (R)-2,3-Dihydroxy-3-methylpentanoate + NADP+ <=> (R)-3-Hydroxy-3-methyl-2-oxopentanoate + NADPH + H+ (R05068, EC 1.1.1.86). Catalysed by ketol-acid reductoisomerase: ilvC.
(9) (R)-2,3-Dihydroxy-3-methylpentanoate => (S)-3-Methyl-2-oxopentanoic acid. (R)-2,3-Dihydroxy-3-methylpentanoate <=> (S)-3-Methyl-2-oxopentanoic acid + H2O (R05070, EC 4.2.1.9). Catalysed by dihydroxy-acid dehydratase: ilvD.
(10) (S)-3-Methyl-2-oxopentanoic acid <=> L-Isoleucine. L-Isoleucine + 2-Oxoglutarate <=> (S)-3-Methyl-2-oxopentanoic acid + L-Glutamate (R02199, EC 2.6.1.42). Catalysed by branched-chain amino acid aminotransferase: ilvE, NIDE3737.

## Reaction sequence 2
(1) Oxaloacetate + Acetyl-CoA => Citrate. Citrate + CoA <=> Acetyl-CoA + H2O + Oxaloacetate (R00351, EC 2.3.3.5). Catalysed by 2-methylcitrate synthase: gltA (NIDE2451), prpC (NIDE3127).
(2) Citrate => Isocitrate. Citrate <=> cis-Aconitate + H2O (R01325, EC 4.2.1.3). Catalysed by aconitate hydratase A / 2-methylisocitrate dehydratase: acnA (NIDE0836). Then: Isocitrate <=> cis-Aconitate + H2O (R01900, EC 4.2.1.3). Catalysed by aconitate hydratase A / 2-methylisocitrate dehydratase: acnA. Alternatively: Citrate <=> Isocitrate (R01324, EC 4.2.1.3). Catalysed by aconitate hydratase A / 2-methylisocitrate dehydratase: acnA.
(3) Isocitrate => 2-Oxoglutarate. Isocitrate + NADP+ <=> Oxalosuccinate + NADPH + H+ (R01899, EC 1.1.1.42). Catalysed by isocitrate dehydrogenase: idh (NIDE0837). Then: Oxalosuccinate <=> 2-Oxoglutarate + CO2 (R00268, EC 1.1.1.42). Catalysed by isocitrate dehydrogenase: idh. Alternatively: Isocitrate + NADP+ <=> 2-Oxoglutarate + CO2 + NADPH + H+ (R00267, EC 1.1.1.42). Catalysed by isocitrate dehydrogenase: idh.

## Reaction sequence 3
(1) L-Glutamate => N-Acetyl-L-glutamate. Acetyl-CoA + L-Glutamate <=> CoA + N-Acetyl-L-glutamate (R00259, EC 2.3.1.1). Catalysed by glutamate N-acetyltransferase / amino-acid N-acetyltransferase: argJ (NIDE2756).
(2) N-Acetyl-L-glutamate => N-Acetyl-L-glutamate 5-phosphate. ATP + N-Acetyl-L-glutamate <=> ADP + N-Acetyl-L-glutamate 5-phosphate (R02649, EC 2.7.2.8). Catalysed by acetylglutamate kinase: argB (NIDE0299).
(3) N-Acetyl-L-glutamate 5-phosphate => N-Acetyl-L-glutamate 5-semialdehyde. N-Acetyl-L-glutamate 5-semialdehyde + Orthophosphate + NADP+ <=> N-Acetyl-L-glutamate 5-phosphate + NADPH + H+ (R03443, EC 1.2.1.38). Catalysed by N-acetyl-gamma-glutamyl-phosphate reductase: argC (NIDE2755).
(4) N-Acetyl-L-glutamate 5-semialdehyde => N-Acetylornithine. N-Acetylornithine + 2-Oxoglutarate <=> N-Acetyl-L-glutamate 5-semialdehyde + L-Glutamate (R02283, EC 2.6.1.11). Catalysed by acetylornithine/N-succinyldiaminopimelate aminotransferase: argD (NIDE0483).
(5) N-Acetylornithine => L-Ornithine. N-Acetylornithine + L-Glutamate <=> L-Ornithine + N-Acetyl-L-glutamate (R02282, EC 2.3.1.35). Catalysed by glutamate N-acetyltransferase / amino-acid N-acetyltransferase: argJ.

## Reaction sequence 4
(1) 3-Methyl-2-oxobutanoic acid + Acetyl-CoA => alpha-Isopropylmalate. alpha-Isopropylmalate + CoA <=> Acetyl-CoA + 3-Methyl-2-oxobutanoic acid + H2O (R01213, EC 2.3.3.13). Catalysed by 2-isopropylmalate synthase: leuA (NIDE1002), NIDE4110.
(2) alpha-Isopropylmalate => (2R,3S)-3-Isopropylmalate. alpha-Isopropylmalate <=> 2-Isopropylmaleate + H2O (R03968, EC 4.2.1.33). Catalysed by 3-isopropylmalate/(R)-2-methylmalate dehydratase large subunit: leuC (NIDE4347); 3-isopropylmalate/(R)-2-methylmalate dehydratase small subunit: leuD (NIDE4348). Then: (2R,3S)-3-Isopropylmalate <=> 2-Isopropylmaleate + H2O (R04001, EC 4.2.1.33). Catalysed by 3-isopropylmalate/(R)-2-methylmalate dehydratase large subunit: leuC; 3-isopropylmalate/(R)-2-methylmalate dehydratase small subunit: leuD.
(3) (2R,3S)-3-Isopropylmalate => 4-Methyl-2-oxopentanoate. (2R,3S)-3-Isopropylmalate + NAD+ <=> (2S)-2-Isopropyl-3-oxosuccinate + NADH + H+ (R04426, EC 1.1.1.85). Catalysed by 3-isopropylmalate dehydrogenase: leuB (NIDE1005). Then: 4-Methyl-2-oxopentanoate + CO2 <=> (2S)-2-Isopropyl-3-oxosuccinate (R01652). Non-enzymatic.

## Reaction sequence 5 (genes listed for only part of it)
(1) L-Aspartate => 4-Phospho-L-aspartate. ATP + L-Aspartate <=> ADP + 4-Phospho-L-aspartate (R00480, EC 2.7.2.4). Catalysed by aspartate kinase: lysC (NIDE4111).
(2) 4-Phospho-L-aspartate => L-Aspartate 4-semialdehyde. L-Aspartate 4-semialdehyde + Orthophosphate + NADP+ <=> 4-Phospho-L-aspartate + NADPH + H+ (R02291, EC 1.2.1.11). Catalysed by aspartate-semialdehyde dehydrogenase: asd (NIDE1007).
(3) L-Aspartate 4-semialdehyde => L-2,4-Diaminobutanoate. L-Glutamate + L-Aspartate 4-semialdehyde <=> 2-Oxoglutarate + L-2,4-Diaminobutanoate (R06977, EC 2.6.1.76). Catalysed by diaminobutyrate-2-oxoglutarate transaminase: dat (NIDE2154).
(4) L-2,4-Diaminobutanoate => N(gamma)-Acetyldiaminobutyrate. Reaction R06978. No gene is listed for this step.
(5) N(gamma)-Acetyldiaminobutyrate => Ectoine. Reaction R06979. No gene is listed for this step.

## Reaction sequence 6 (genes listed for only part of it)
(1) Pyruvate => (R)-2-Methylmalate. Reaction R07399. No gene is listed for this step.
(2) (R)-2-Methylmalate => 2-Methylmaleate. (R)-2-Methylmalate <=> 2-Methylmaleate + H2O (R03896, EC 4.2.1.35). Catalysed by 3-isopropylmalate/(R)-2-methylmalate dehydratase large subunit: leuC; 3-isopropylmalate/(R)-2-methylmalate dehydratase small subunit: leuD.
(3) 2-Methylmaleate => D-erythro-3-Methylmalate. 2-Methylmaleate + H2O <=> D-erythro-3-Methylmalate (R03898, EC 4.2.1.35). Catalysed by 3-isopropylmalate/(R)-2-methylmalate dehydratase large subunit: leuC; 3-isopropylmalate/(R)-2-methylmalate dehydratase small subunit: leuD.
(4) D-erythro-3-Methylmalate => 2-Oxobutanoate. 2-Oxobutanoate + CO2 + NADH + H+ <=> D-erythro-3-Methylmalate + NAD+ (R00994, EC 1.1.1.85). Catalysed by 3-isopropylmalate dehydrogenase: leuB.

## Further reactions
* Links 2-Oxoglutarate + L-Phenylalanine and L-Glutamate + Phenylpyruvate. L-Phenylalanine + 2-Oxoglutarate <=> Phenylpyruvate + L-Glutamate (R00694, EC 2.6.1.1). Catalysed by aspartate aminotransferase: aspC (NIDE2567).
* Links 2-Oxoglutarate + L-Tyrosine and L-Glutamate + 3-(4-Hydroxyphenyl)pyruvate. L-Tyrosine + 2-Oxoglutarate <=> 3-(4-Hydroxyphenyl)pyruvate + L-Glutamate (R00734, EC 2.6.1.1). Catalysed by aspartate aminotransferase: aspC.
* 2-Oxoglutarate => Succinyl-CoA. 2-Oxoglutarate + CoA + NAD+ <=> Succinyl-CoA + CO2 + NADH + H+ (R08549, EC 1.2.1.105). Catalysed by dihydrolipoyl dehydrogenase: lpd (NIDE2727).
* 2-Oxoadipate => Glutaryl-CoA. 2-Oxoadipate + CoA + NAD+ <=> Glutaryl-CoA + CO2 + NADH + H+ (R01933, EC 1.2.1.-). Catalysed by dihydrolipoyl dehydrogenase: lpd.
* Pyruvate => Acetyl-CoA. Pyruvate + CoA + NAD+ <=> Acetyl-CoA + CO2 + NADH + H+ (R00209, EC 1.2.1.104). Catalysed by pyruvate dehydrogenase E1 component subunit alpha: pdhA (NIDE3852), pdhA (NIDE3953); pyruvate dehydrogenase E1 component subunit beta: pdhB (NIDE3853), pdhB (NIDE3952); dihydrolipoyl dehydrogenase: lpd; pyruvate dehydrogenase E2 component (dihydrolipoyllysine-residue acetyltransferase): NIDE3854, pdhC (NIDE3951).
* Pyruvate => Acetyl-CoA. 2 Reduced ferredoxin + Acetyl-CoA + CO2 + 2 H+ <=> 2 Oxidized ferredoxin + Pyruvate + CoA (R01196, EC 1.2.7.1). Catalysed by pyruvate ferredoxin oxidoreductase alpha subunit: forA (NIDE0827), porA (NIDE0971), vorA (NIDE3874); pyruvate ferredoxin oxidoreductase beta subunit: forB (NIDE0823), porB (NIDE0970), porB2-C (NIDE1464), forB2 (NIDE1465), vorB (NIDE3873); pyruvate ferredoxin oxidoreductase delta subunit: porE (NIDE0968); pyruvate ferredoxin oxidoreductase gamma subunit: forC (NIDE0824), porC (NIDE0969), vorCD (NIDE3875).
* 3-Methyl-2-oxobutanoic acid => 2-Methylpropanoyl-CoA. 3-Methyl-2-oxobutanoic acid + CoA + NAD+ <=> 2-Methylpropanoyl-CoA + CO2 + NADH + H+ (R01210, EC 1.2.1.25). Catalysed by dihydrolipoyl dehydrogenase: lpd.
* 2-Oxobutanoate => Propanoyl-CoA. 2 Oxidized ferredoxin + 2-Oxobutanoate + CoA <=> 2 Reduced ferredoxin + Propanoyl-CoA + CO2 + 2 H+ (R01199, EC 1.2.7.1). Catalysed by pyruvate ferredoxin oxidoreductase alpha subunit: forA, porA, vorA; pyruvate ferredoxin oxidoreductase beta subunit: forB, porB, porB2-C, forB2, vorB; pyruvate ferredoxin oxidoreductase delta subunit: porE; pyruvate ferredoxin oxidoreductase gamma subunit: forC, porC, vorCD.
* 2-Oxobutanoate <=> (S)-2-Aminobutanoate. (S)-2-Aminobutanoate + 2-Oxoglutarate <=> 2-Oxobutanoate + L-Glutamate (R10991, EC 2.6.1.42). Catalysed by branched-chain amino acid aminotransferase: ilvE, NIDE3737.
* (S)-3-Methyl-2-oxopentanoic acid => (S)-2-Methylbutanoyl-CoA. (S)-3-Methyl-2-oxopentanoic acid + CoA + NAD+ <=> (S)-2-Methylbutanoyl-CoA + CO2 + NADH + H+ (R03171, EC 1.2.1.25). Catalysed by dihydrolipoyl dehydrogenase: lpd.
* Oxaloacetate <=> L-Aspartate. L-Aspartate + 2-Oxoglutarate <=> Oxaloacetate + L-Glutamate (R00355, EC 2.6.1.1). Catalysed by aspartate aminotransferase: aspC.
* alpha-Isopropylmalate => (2R,3S)-3-Isopropylmalate. (2R,3S)-3-Isopropylmalate <=> alpha-Isopropylmalate (R10170, EC 4.2.1.33). Catalysed by 3-isopropylmalate/(R)-2-methylmalate dehydratase large subunit: leuC; 3-isopropylmalate/(R)-2-methylmalate dehydratase small subunit: leuD.
* (2R,3S)-3-Isopropylmalate => 4-Methyl-2-oxopentanoate. (2R,3S)-3-Isopropylmalate + NAD+ <=> 4-Methyl-2-oxopentanoate + CO2 + NADH + H+ (R10052, EC 1.1.1.85). Catalysed by 3-isopropylmalate dehydrogenase: leuB.
* 4-Methyl-2-oxopentanoate <=> L-Leucine. L-Leucine + 2-Oxoglutarate <=> 4-Methyl-2-oxopentanoate + L-Glutamate (R01090, EC 2.6.1.42). Catalysed by branched-chain amino acid aminotransferase: ilvE, NIDE3737.
* 4-Methyl-2-oxopentanoate => 3-Methylbutanoyl-CoA. 4-Methyl-2-oxopentanoate + CoA + NAD+ <=> 3-Methylbutanoyl-CoA + CO2 + NADH + H+ (R01651, EC 1.2.1.25). Catalysed by dihydrolipoyl dehydrogenase: lpd.
* L-Alanine <=> Pyruvate. L-Alanine + Glyoxylate <=> Pyruvate + Glycine (R00369, EC 2.6.1.44). Catalysed by alanine-glyoxylate transaminase / serine-glyoxylate transaminase / serine-pyruvate transaminase: NIDE1160.
* 2-(2'-Methylthio)ethylmalic acid <=> 3-(2'-Methylthio)ethylmalic acid (R08620, EC 4.2.1.170). Catalysed by 3-isopropylmalate/(R)-2-methylmalate dehydratase large subunit: leuC.
* Links 2-Oxo-5-methylthiopentanoic acid and Homomethionine. 2-Oxo-5-methylthiopentanoic acid + L-Amino acid <=> Homomethionine + 2-Oxo acid (R08622, EC 2.6.1.-). Catalysed by branched-chain amino acid aminotransferase: ilvE, NIDE3737.
* 2-(3'-Methylthio)propylmalic acid <=> 3-(3'-Methylthio)propylmalic acid (R08624, EC 4.2.1.170). Catalysed by 3-isopropylmalate/(R)-2-methylmalate dehydratase large subunit: leuC.
* Links 2-Oxo-6-methylthiohexanoic acid and Dihomomethionine. 2-Oxo-6-methylthiohexanoic acid + L-Amino acid <=> Dihomomethionine + 2-Oxo acid (R08626, EC 2.6.1.-). Catalysed by branched-chain amino acid aminotransferase: ilvE, NIDE3737.
* 2-(4'-Methylthio)butylmalic acid <=> 3-(4'-Methylthio)butylmalic acid (R08628, EC 4.2.1.170). Catalysed by 3-isopropylmalate/(R)-2-methylmalate dehydratase large subunit: leuC.
* 2-(5'-Methylthio)pentylmalic acid <=> 3-(5'-Methylthio)pentylmalic acid (R08634, EC 4.2.1.170). Catalysed by 3-isopropylmalate/(R)-2-methylmalate dehydratase large subunit: leuC.
* 2-(6'-Methylthio)hexylmalic acid <=> 3-(6'-Methylthio)hexylmalic acid (R08641, EC 4.2.1.170). Catalysed by 3-isopropylmalate/(R)-2-methylmalate dehydratase large subunit: leuC.
* 2-(7'-Methylthio)heptylmalic acid <=> 3-(7'-Methylthio)heptylmalic acid (R08645, EC 4.2.1.170). Catalysed by 3-isopropylmalate/(R)-2-methylmalate dehydratase large subunit: leuC.

This pathway is 2-Oxocarboxylic acid metabolism - Nitrospira defluvii.
KEGG pathway nde01210
Class: Pathway map

## Modules complete in this genome
* Valine/isoleucine biosynthesis, pyruvate => valine / 2-oxobutanoate => isoleucine (M00019)
* Ornithine biosynthesis, glutamate => ornithine (M00028)
* Citrate cycle, first carbon oxidation, oxaloacetate => 2-oxoglutarate (M00010)
* Leucine biosynthesis, 2-oxoisovalerate => 2-oxoisocaproate (M00432)
* Pyruvate oxidation, pyruvate => acetyl-CoA (M00307)
